Model Exported from COBRA Toolbox (hongzhonglu/yeast_GEM_multi_omics_analysis): Oxidative phosphorylation
Organism: Saccharomyces cerevisiae S288C
11 reactions and 54 genes.

- ADP + 3 H+ + phosphate => ATP + 2 H+ + H2O in the cytoplasm. ATP synthase, encoded by ATP8 and ATP6 and OLI1 and ATP1 and ATP3 and ATP16 and ATP5 and ATP17 and ATP2 and ATP7 and ATP14 and ATP18 and ATP4 and ATP15 and TIM11 and ATP20 and ATP19.
- diphosphate + H2O => H+ + 2 phosphate in the cytoplasm. inorganic diphosphatase, encoded by IPP1.
- diphosphate + H2O => H+ + 2 phosphate in the cytoplasm. inorganic diphosphatase, encoded by PPA2.
- H+ + NADH + ubiquinone-6 => NAD + ubiquinol-6 in the cytoplasm. NADH dehydrogenase, cytosolic/mitochondrial, encoded by NDE2 or NDE1.
- H+ + NADH + ubiquinone-6 => NAD + ubiquinol-6 in the cytoplasm. NADH:ubiquinone oxidoreductase, encoded by NDI1.
- H2O + polyphosphate <=> H+ + 2 phosphate in the cytoplasm. polyphosphate phosphohydrolase, v, encoded by PPX1 or PPN1. Volatile esters and polyphosphate curation (PR #337)
- H2O + polyphosphate <=> H+ + 2 phosphate in the cytoplasm. polyphosphate phosphohydrolase, m, encoded by PPX1 or PPN1. Volatile esters and polyphosphate curation (PR #337)
- H2O + polyphosphate <=> H+ + 2 phosphate in the cytoplasm. polyphosphate phosphohydrolase, n, encoded by PPX1 or PPN1. Volatile esters and polyphosphate curation (PR #337)
- ferrocytochrome c + 1.266 H+ + 0.25 oxygen => ferricytochrome c + 0.633 H+ + 0.5 H2O in the cytoplasm. ferrocytochrome-c:oxygen oxidoreductase, encoded by (COX1 and COX2 and COX3 and COX9 and CYC7 and COX4 and COX13 and COX6 and COX5B and COX12 and COX8 and COX7) or (COX1 and COX2 and COX3 and COX9 and CYC7 and COX4 and COX13 and COX6 and COX12 and COX8 and COX7 and COX5A) or (COX1 and COX2 and COX3 and COX9 and COX4 and COX13 and COX6 and COX5B and CYC1 and COX12 and COX8 and COX7) or (COX1 and COX2 and COX3 and COX9 and COX4 and COX13 and COX6 and CYC1 and COX12 and COX8 and COX7 and COX5A) or (COX1 and COX2 and COX3 and COX9 and COX23 and COX20 and COX18 and COX16 and COX11 and COX19). MetaNetX ID curated (PR #220)
- 2 ferricytochrome c + 1.266 H+ + ubiquinol-6 => 2 ferrocytochrome c + 2.532 H+ + ubiquinone-6 in the cytoplasm. ubiquinol:ferricytochrome c reductase, encoded by (COB and COR1 and QCR7 and RIP1 and CYC7 and QCR6 and QCR9 and QCR10 and QCR8 and CYT1 and QCR2) or (COB and COR1 and QCR7 and RIP1 and QCR6 and QCR9 and QCR10 and QCR8 and CYC1 and CYT1 and QCR2).
- 2 ferricytochrome c + 2 thiosulfate <=> 2 ferrocytochrome c + tetrathionate in the cytoplasm. thiosulfate:ferricytochrome-c oxidoreductase, no gene assigned. added after the Biolog update (PR #149); R00029;tetrathionate_S Source | MetaNetX ID curated (PR #220) | KEGG ID curated (PR #220) | model.S(2597,3743) curated (PR #222) | model.S(2598,3743) curated (PR #222)

Genes: ATP8, ATP6, OLI1, ATP1, ATP3, ATP16, ATP5, ATP17, ATP2, ATP7, ATP14, ATP18, ATP4, ATP15, TIM11, ATP20, ATP19, COX1, COX2, COX3, COX9, CYC7, COX4, COX13, COX6, COX5B, COX12, COX8, COX7, COX5A, CYC1, COX23, COX20, COX18, COX16, COX11, COX19, COB, COR1, QCR7, RIP1, QCR6, QCR9, QCR10, QCR8, CYT1, QCR2, IPP1, PPA2, NDE2, NDE1, NDI1, PPX1, PPN1